cochliobolus_maize_leaf_community (niazchebuet/mazie_CH): Thiamine metabolism (part 1 of 2)
Organism: an organism or community that the file does not name
25 reactions and 57 genes.
The model file names no subsystems; reactions are grouped by the subsystem or pathway that their identifiers have in BiGG, VMH, KEGG or MetaCyc, so a group may be only a fragment of its pathway.

1. Thiaminpyrophosphokinase (r2322), EC 2.7.6.2
   Thiamine + ATP -> Thiamin pyrophosphate + AMP  (cytosol)
   Genes: 413161

2. Thiamin diphosphate phosphohydrolase (R00615[m])
   H2O + Thiamin Diphosphate -> Thiamin Monophosphate + Orthophosphate  (mitochondrion)
   Genes: GRMZM2G124209

3. Thiamin diphosphate phosphohydrolase (R00615[x])
   Thiamin Diphosphate + H2O -> Thiamin Monophosphate + Orthophosphate  (compartment x)
   Genes: GRMZM2G124209

4. Thiamin diphosphate phosphohydrolase (R00615[n])
   H2O + Thiamin Diphosphate -> Thiamin Monophosphate + Orthophosphate  (nucleus)
   Genes: GRMZM2G124209

5. 1-Deoxy-D-xylulose-5-phosphate pyruvate-lyase (carboxylating) (R05636[p])
   Pyruvate + D-Glyceraldehyde 3-Phosphate -> 1-Deoxy-D-Xylulose 5-Phosphate + CO2  (compartment p)
   Genes: GRMZM2G137151 or GRMZM2G173641 or dxs2 or GRMZM2G173641 or dxs1 or dxs2 or dxs1

6. 1-Deoxy-D-xylulose-5-phosphate pyruvate-lyase (carboxylating) (R05636[q])
   Pyruvate + D-Glyceraldehyde 3-Phosphate -> 1-Deoxy-D-Xylulose 5-Phosphate + CO2  (q)
   Genes: GRMZM2G137151 or GRMZM2G173641 or dxs2 or GRMZM2G173641 or dxs1 or dxs2 or dxs1

7. L-cysteine [ThiI] sulfurtransferase (R07460[p])
   [Enzyme]-Cysteine + Cys -> [Enzyme]-S-Sulfanylcysteine + L-Alanine  (compartment p)
   Genes: GRMZM2G322314

8. L-cysteine [ThiI] sulfurtransferase (R07460[q])
   [Enzyme]-Cysteine + Cys -> [Enzyme]-S-Sulfanylcysteine + L-Alanine  (q)
   Genes: GRMZM2G322314

9. Thiamin diphosphate phosphohydrolase (R00615[p])
   H2O + Thiamin Diphosphate -> Thiamin Monophosphate + Orthophosphate  (compartment p)
   Genes: GRMZM2G124209

10. thiamin monophosphate phosphohydrolase (R02135[p])
   H2O + Thiamin Monophosphate -> Orthophosphate + Thiamine  (compartment p)
   Genes: GRMZM2G173724 or GRMZM2G386998 or GRMZM2G173724 or GRMZM2G138698 or GRMZM2G173724 or GRMZM5G829476 or GRMZM2G173724 or GRMZM5G868679 or GRMZM2G173724 or GRMZM2G335126 or GRMZM2G173724 or GRMZM2G157027 or GRMZM2G173724 or GRMZM2G134054 or GRMZM2G173724 or GRMZM2G136453 or GRMZM2G173724 or GRMZM2G315848 or GRMZM2G173724 or GRMZM2G073860 or GRMZM2G173724 or GRMZM2G341379 or GRMZM2G173724 or GRMZM2G003059 or GRMZM2G173724 or GRMZM5G831009 or GRMZM2G173724 or GRMZM5G839794 or GRMZM2G173724 or AC211394.4_FGP004 or GRMZM2G173724 or GRMZM2G110063 or GRMZM2G173724 or GRMZM2G141277 or GRMZM2G173724 or GRMZM2G050201 or GRMZM2G173724 or AC196779.3_FGP003 or GRMZM2G173724 or GRMZM2G103526 or GRMZM2G173724 or GRMZM2G371793 or GRMZM2G173724 or GRMZM2G001508 or GRMZM2G173724 or GRMZM2G077466 or GRMZM2G173724 or GRMZM2G404769 or GRMZM2G173724 or GRMZM2G014193 or GRMZM2G173724 or GRMZM2G141584 or GRMZM2G173724 or GRMZM2G109071 or GRMZM2G173724 or GRMZM2G111425 or GRMZM2G173724 or GRMZM5G839422 or GRMZM2G173724 or GRMZM2G097533 or GRMZM2G173724 or GRMZM2G057140 or GRMZM2G173724 or GRMZM2G093101 or GRMZM2G173724 or AC202435.3_FGP003 or GRMZM2G173724 or GRMZM2G152447 or GRMZM2G173724 or GRMZM2G152477 or GRMZM2G173724 or GRMZM2G017223 or GRMZM2G173724 or GRMZM2G454018 or GRMZM2G173724 or GRMZM2G174549 or GRMZM2G173724 or GRMZM2G022997 or GRMZM2G173724 or GRMZM2G351232 or GRMZM2G173724 or GRMZM2G151967 or GRMZM2G386998 or GRMZM2G138698 or GRMZM2G386998 or GRMZM5G829476 or GRMZM2G386998 or GRMZM5G868679 or GRMZM2G386998 or GRMZM2G335126 or GRMZM2G386998 or GRMZM2G157027 or GRMZM2G386998 or GRMZM2G134054 or GRMZM2G386998 or GRMZM2G136453 or GRMZM2G386998 or GRMZM2G315848 or GRMZM2G386998 or GRMZM2G073860 or GRMZM2G386998 or GRMZM2G341379 or GRMZM2G386998 or GRMZM2G003059 or GRMZM2G386998 or GRMZM5G831009 or GRMZM2G386998 or GRMZM5G839794 or GRMZM2G386998 or AC211394.4_FGP004 or GRMZM2G386998 or GRMZM2G110063 or GRMZM2G386998 or GRMZM2G141277 or GRMZM2G386998 or GRMZM2G050201 or GRMZM2G386998 or AC196779.3_FGP003 or GRMZM2G386998 or GRMZM2G103526 or GRMZM2G386998 or GRMZM2G371793 or GRMZM2G386998 or GRMZM2G001508 or GRMZM2G386998 or GRMZM2G077466 or GRMZM2G386998 or GRMZM2G404769 or GRMZM2G386998 or GRMZM2G014193 or GRMZM2G386998 or GRMZM2G141584 or GRMZM2G386998 or GRMZM2G109071 or GRMZM2G386998 or GRMZM2G111425 or GRMZM2G386998 or GRMZM5G839422 or GRMZM2G386998 or GRMZM2G097533 or GRMZM2G386998 or GRMZM2G057140 or GRMZM2G386998 or GRMZM2G093101 or GRMZM2G386998 or AC202435.3_FGP003 or GRMZM2G386998 or GRMZM2G152447 or GRMZM2G386998 or GRMZM2G152477 or GRMZM2G386998 or GRMZM2G017223 or GRMZM2G386998 or GRMZM2G454018 or GRMZM2G386998 or GRMZM2G174549 or GRMZM2G386998 or GRMZM2G022997 or GRMZM2G386998 or GRMZM2G351232 or GRMZM2G386998 or GRMZM2G151967 or GRMZM2G138698 or GRMZM5G829476 or GRMZM2G138698 or GRMZM5G868679 or GRMZM2G138698 or GRMZM2G335126 or GRMZM2G138698 or GRMZM2G157027 or GRMZM2G138698 or GRMZM2G134054 or GRMZM2G138698 or GRMZM2G136453 or GRMZM2G138698 or GRMZM2G315848 or GRMZM2G138698 or GRMZM2G073860 or GRMZM2G138698 or GRMZM2G341379 or GRMZM2G138698 or GRMZM2G003059 or GRMZM2G138698 or GRMZM5G831009 or GRMZM2G138698 or GRMZM5G839794 or GRMZM2G138698 or AC211394.4_FGP004 or GRMZM2G138698 or GRMZM2G110063 or GRMZM2G138698 or GRMZM2G141277 or GRMZM2G138698 or GRMZM2G050201 or GRMZM2G138698 or AC196779.3_FGP003 or GRMZM2G138698 or GRMZM2G103526 or GRMZM2G138698 or GRMZM2G371793 or GRMZM2G138698 or GRMZM2G001508 or GRMZM2G138698 or GRMZM2G077466 or GRMZM2G138698 or GRMZM2G404769 or GRMZM2G138698 or GRMZM2G014193 or GRMZM2G138698 or GRMZM2G141584 or GRMZM2G138698 or GRMZM2G109071 or GRMZM2G138698 or GRMZM2G111425 or GRMZM2G138698 or GRMZM5G839422 or GRMZM2G138698 or GRMZM2G097533 or GRMZM2G138698 or GRMZM2G057140 or GRMZM2G138698 or GRMZM2G093101 or GRMZM2G138698 or AC202435.3_FGP003 or GRMZM2G138698 or GRMZM2G152447 or GRMZM2G138698 or GRMZM2G152477 or GRMZM2G138698 or GRMZM2G017223 or GRMZM2G138698 or GRMZM2G454018 or GRMZM2G138698 or GRMZM2G174549 or GRMZM2G138698 or GRMZM2G022997 or GRMZM2G138698 or GRMZM2G351232 or GRMZM2G138698 or GRMZM2G151967 or GRMZM5G829476 or GRMZM5G868679 or GRMZM5G829476 or GRMZM2G335126 or GRMZM5G829476 or GRMZM2G157027 or GRMZM5G829476 or GRMZM2G134054 or GRMZM5G829476 or GRMZM2G136453 or GRMZM5G829476 or GRMZM2G315848 or GRMZM5G829476 or GRMZM2G073860 or GRMZM5G829476 or GRMZM2G341379 or GRMZM5G829476 or GRMZM2G003059 or GRMZM5G829476 or GRMZM5G831009 or GRMZM5G829476 or GRMZM5G839794 or GRMZM5G829476 or AC211394.4_FGP004 or GRMZM5G829476 or GRMZM2G110063 or GRMZM5G829476 or GRMZM2G141277 or GRMZM5G829476 or GRMZM2G050201 or GRMZM5G829476 or AC196779.3_FGP003 or GRMZM5G829476 or GRMZM2G103526 or GRMZM5G829476 or GRMZM2G371793 or GRMZM5G829476 or GRMZM2G001508 or GRMZM5G829476 or GRMZM2G077466 or GRMZM5G829476 or GRMZM2G404769 or GRMZM5G829476 or GRMZM2G014193 or GRMZM5G829476 or GRMZM2G141584 or GRMZM5G829476 or GRMZM2G109071 or GRMZM5G829476 or GRMZM2G111425 or GRMZM5G829476 or GRMZM5G839422 or GRMZM5G829476 or GRMZM2G097533 or GRMZM5G829476 or GRMZM2G057140 or GRMZM5G829476 or GRMZM2G093101 or GRMZM5G829476 or AC202435.3_FGP003 or GRMZM5G829476 or GRMZM2G152447 or GRMZM5G829476 or GRMZM2G152477 or GRMZM5G829476 or GRMZM2G017223 or GRMZM5G829476 or GRMZM2G454018 or GRMZM5G829476 or GRMZM2G174549 or GRMZM5G829476 or GRMZM2G022997 or GRMZM5G829476 or GRMZM2G351232 or GRMZM5G829476 or GRMZM2G151967 or GRMZM5G868679 or GRMZM2G335126 or GRMZM5G868679 or GRMZM2G157027 or GRMZM5G868679 or GRMZM2G134054 or GRMZM5G868679 or GRMZM2G136453 or GRMZM5G868679 or GRMZM2G315848 or GRMZM5G868679 or GRMZM2G073860 or GRMZM5G868679 or GRMZM2G341379 or GRMZM5G868679 or GRMZM2G003059 or GRMZM5G868679 or GRMZM5G831009 or GRMZM5G868679 or GRMZM5G839794 or GRMZM5G868679 or AC211394.4_FGP004 or GRMZM5G868679 or GRMZM2G110063 or GRMZM5G868679 or GRMZM2G141277 or GRMZM5G868679 or GRMZM2G050201 or GRMZM5G868679 or AC196779.3_FGP003 or GRMZM5G868679 or GRMZM2G103526 or GRMZM5G868679 or GRMZM2G371793 or GRMZM5G868679 or GRMZM2G001508 or GRMZM5G868679 or GRMZM2G077466 or GRMZM5G868679 or GRMZM2G404769 or GRMZM5G868679 or GRMZM2G014193 or GRMZM5G868679 or GRMZM2G141584 or GRMZM5G868679 or GRMZM2G109071 or GRMZM5G868679 or GRMZM2G111425 or GRMZM5G868679 or GRMZM5G839422 or GRMZM5G868679 or GRMZM2G097533 or GRMZM5G868679 or GRMZM2G057140 or GRMZM5G868679 or GRMZM2G093101 or GRMZM5G868679 or AC202435.3_FGP003 or GRMZM5G868679 or GRMZM2G152447 or GRMZM5G868679 or GRMZM2G152477 or GRMZM5G868679 or GRMZM2G017223 or GRMZM5G868679 or GRMZM2G454018 or GRMZM5G868679 or GRMZM2G174549 or GRMZM5G868679 or GRMZM2G022997 or GRMZM5G868679 or GRMZM2G351232 or GRMZM5G868679 or GRMZM2G151967 or GRMZM2G335126 or GRMZM2G157027 or GRMZM2G335126 or GRMZM2G134054 or GRMZM2G335126 or GRMZM2G136453 or GRMZM2G335126 or GRMZM2G315848 or GRMZM2G335126 or GRMZM2G073860 or GRMZM2G335126 or GRMZM2G341379 or GRMZM2G335126 or GRMZM2G003059 or GRMZM2G335126 or GRMZM5G831009 or GRMZM2G335126 or GRMZM5G839794 or GRMZM2G335126 or AC211394.4_FGP004 or GRMZM2G335126 or GRMZM2G110063 or GRMZM2G335126 or GRMZM2G141277 or GRMZM2G335126 or GRMZM2G050201 or GRMZM2G335126 or AC196779.3_FGP003 or GRMZM2G335126 or GRMZM2G103526 or GRMZM2G335126 or GRMZM2G371793 or GRMZM2G335126 or GRMZM2G001508 or GRMZM2G335126 or GRMZM2G077466 or GRMZM2G335126 or GRMZM2G404769 or GRMZM2G335126 or GRMZM2G014193 or GRMZM2G335126 or GRMZM2G141584 or GRMZM2G335126 or GRMZM2G109071 or GRMZM2G335126 or GRMZM2G111425 or GRMZM2G335126 or GRMZM5G839422 or GRMZM2G335126 or GRMZM2G097533 or GRMZM2G335126 or GRMZM2G057140 or GRMZM2G335126 or GRMZM2G093101 or GRMZM2G335126 or AC202435.3_FGP003 or GRMZM2G335126 or GRMZM2G152447 or GRMZM2G335126 or GRMZM2G152477 or GRMZM2G335126 or GRMZM2G017223 or GRMZM2G335126 or GRMZM2G454018 or GRMZM2G335126 or GRMZM2G174549 or GRMZM2G335126 or GRMZM2G022997 or GRMZM2G335126 or GRMZM2G351232 or GRMZM2G335126 or GRMZM2G151967 or GRMZM2G157027 or GRMZM2G134054 or GRMZM2G157027 or GRMZM2G136453 or GRMZM2G157027 or GRMZM2G315848 or GRMZM2G157027 or GRMZM2G073860 or GRMZM2G157027 or GRMZM2G341379 or GRMZM2G157027 or GRMZM2G003059 or GRMZM2G157027 or GRMZM5G831009 or GRMZM2G157027 or GRMZM5G839794 or GRMZM2G157027 or AC211394.4_FGP004 or GRMZM2G157027 or GRMZM2G110063 or GRMZM2G157027 or GRMZM2G141277 or GRMZM2G157027 or GRMZM2G050201 or GRMZM2G157027 or AC196779.3_FGP003 or GRMZM2G157027 or GRMZM2G103526 or GRMZM2G157027 or GRMZM2G371793 or GRMZM2G157027 or GRMZM2G001508 or GRMZM2G157027 or GRMZM2G077466 or GRMZM2G157027 or GRMZM2G404769 or GRMZM2G157027 or GRMZM2G014193 or GRMZM2G157027 or GRMZM2G141584 or GRMZM2G157027 or GRMZM2G109071 or GRMZM2G157027 or GRMZM2G111425 or GRMZM2G157027 or GRMZM5G839422 or GRMZM2G157027 or GRMZM2G097533 or GRMZM2G157027 or GRMZM2G057140 or GRMZM2G157027 or GRMZM2G093101 or GRMZM2G157027 or AC202435.3_FGP003 or GRMZM2G157027 or GRMZM2G152447 or GRMZM2G157027 or GRMZM2G152477 or GRMZM2G157027 or GRMZM2G017223 or GRMZM2G157027 or GRMZM2G454018 or GRMZM2G157027 or GRMZM2G174549 or GRMZM2G157027 or GRMZM2G022997 or GRMZM2G157027 or GRMZM2G351232 or GRMZM2G157027 or GRMZM2G151967 or GRMZM2G134054 or GRMZM2G136453 or GRMZM2G134054 or GRMZM2G315848 or GRMZM2G134054 or GRMZM2G073860 or GRMZM2G134054 or GRMZM2G341379 or GRMZM2G134054 or GRMZM2G003059 or GRMZM2G134054 or GRMZM5G831009 or GRMZM2G134054 or GRMZM5G839794 or GRMZM2G134054 or AC211394.4_FGP004 or GRMZM2G134054 or GRMZM2G110063 or GRMZM2G134054 or GRMZM2G141277 or GRMZM2G134054 or GRMZM2G050201 or GRMZM2G134054 or AC196779.3_FGP003 or GRMZM2G134054 or GRMZM2G103526 or GRMZM2G134054 or GRMZM2G371793 or GRMZM2G134054 or GRMZM2G001508 or GRMZM2G134054 or GRMZM2G077466 or GRMZM2G134054 or GRMZM2G404769 or GRMZM2G134054 or GRMZM2G014193 or GRMZM2G134054 or GRMZM2G141584 or GRMZM2G134054 or GRMZM2G109071 or GRMZM2G134054 or GRMZM2G111425 or GRMZM2G134054 or GRMZM5G839422 or GRMZM2G134054 or GRMZM2G097533 or GRMZM2G134054 or GRMZM2G057140 or GRMZM2G134054 or GRMZM2G093101 or GRMZM2G134054 or AC202435.3_FGP003 or GRMZM2G134054 or GRMZM2G152447 or GRMZM2G134054 or GRMZM2G152477 or GRMZM2G134054 or GRMZM2G017223 or GRMZM2G134054 or GRMZM2G454018 or GRMZM2G134054 or GRMZM2G174549 or GRMZM2G134054 or GRMZM2G022997 or GRMZM2G134054 or GRMZM2G351232 or GRMZM2G134054 or GRMZM2G151967 or GRMZM2G136453 or GRMZM2G315848 or GRMZM2G136453 or GRMZM2G073860 or GRMZM2G136453 or GRMZM2G341379 or GRMZM2G136453 or GRMZM2G003059 or GRMZM2G136453 or GRMZM5G831009 or GRMZM2G136453 or GRMZM5G839794 or GRMZM2G136453 or AC211394.4_FGP004 or GRMZM2G136453 or GRMZM2G110063 or GRMZM2G136453 or GRMZM2G141277 or GRMZM2G136453 or GRMZM2G050201 or GRMZM2G136453 or AC196779.3_FGP003 or GRMZM2G136453 or GRMZM2G103526 or GRMZM2G136453 or GRMZM2G371793 or GRMZM2G136453 or GRMZM2G001508 or GRMZM2G136453 or GRMZM2G077466 or GRMZM2G136453 or GRMZM2G404769 or GRMZM2G136453 or GRMZM2G014193 or GRMZM2G136453 or GRMZM2G141584 or GRMZM2G136453 or GRMZM2G109071 or GRMZM2G136453 or GRMZM2G111425 or GRMZM2G136453 or GRMZM5G839422 or GRMZM2G136453 or GRMZM2G097533 or GRMZM2G136453 or GRMZM2G057140 or GRMZM2G136453 or GRMZM2G093101 or GRMZM2G136453 or AC202435.3_FGP003 or GRMZM2G136453 or GRMZM2G152447 or GRMZM2G136453 or GRMZM2G152477 or GRMZM2G136453 or GRMZM2G017223 or GRMZM2G136453 or GRMZM2G454018 or GRMZM2G136453 or GRMZM2G174549 or GRMZM2G136453 or GRMZM2G022997 or GRMZM2G136453 or GRMZM2G351232 or GRMZM2G136453 or GRMZM2G151967 or GRMZM2G315848 or GRMZM2G073860 or GRMZM2G315848 or GRMZM2G341379 or GRMZM2G315848 or GRMZM2G003059 or GRMZM2G315848 or GRMZM5G831009 or GRMZM2G315848 or GRMZM5G839794 or GRMZM2G315848 or AC211394.4_FGP004 or GRMZM2G315848 or GRMZM2G110063 or GRMZM2G315848 or GRMZM2G141277 or GRMZM2G315848 or GRMZM2G050201 or GRMZM2G315848 or AC196779.3_FGP003 or GRMZM2G315848 or GRMZM2G103526 or GRMZM2G315848 or GRMZM2G371793 or GRMZM2G315848 or GRMZM2G001508 or GRMZM2G315848 or GRMZM2G077466 or GRMZM2G315848 or GRMZM2G404769 or GRMZM2G315848 or GRMZM2G014193 or GRMZM2G315848 or GRMZM2G141584 or GRMZM2G315848 or GRMZM2G109071 or GRMZM2G315848 or GRMZM2G111425 or GRMZM2G315848 or GRMZM5G839422 or GRMZM2G315848 or GRMZM2G097533 or GRMZM2G315848 or GRMZM2G057140 or GRMZM2G315848 or GRMZM2G093101 or GRMZM2G315848 or AC202435.3_FGP003 or GRMZM2G315848 or GRMZM2G152447 or GRMZM2G315848 or GRMZM2G152477 or GRMZM2G315848 or GRMZM2G017223 or GRMZM2G315848 or GRMZM2G454018 or GRMZM2G315848 or GRMZM2G174549 or GRMZM2G315848 or GRMZM2G022997 or GRMZM2G315848 or GRMZM2G351232 or GRMZM2G315848 or GRMZM2G151967 or GRMZM2G073860 or GRMZM2G341379 or GRMZM2G073860 or GRMZM2G003059 or GRMZM2G073860 or GRMZM5G831009 or GRMZM2G073860 or GRMZM5G839794 or GRMZM2G073860 or AC211394.4_FGP004 or GRMZM2G073860 or GRMZM2G110063 or GRMZM2G073860 or GRMZM2G141277 or GRMZM2G073860 or GRMZM2G050201 or GRMZM2G073860 or AC196779.3_FGP003 or GRMZM2G073860 or GRMZM2G103526 or GRMZM2G073860 or GRMZM2G371793 or GRMZM2G073860 or GRMZM2G001508 or GRMZM2G073860 or GRMZM2G077466 or GRMZM2G073860 or GRMZM2G404769 or GRMZM2G073860 or GRMZM2G014193 or GRMZM2G073860 or GRMZM2G141584 or GRMZM2G073860 or GRMZM2G109071 or GRMZM2G073860 or GRMZM2G111425 or GRMZM2G073860 or GRMZM5G839422 or GRMZM2G073860 or GRMZM2G097533 or GRMZM2G073860 or GRMZM2G057140 or GRMZM2G073860 or GRMZM2G093101 or GRMZM2G073860 or AC202435.3_FGP003 or GRMZM2G073860 or GRMZM2G152447 or GRMZM2G073860 or GRMZM2G152477 or GRMZM2G073860 or GRMZM2G017223 or GRMZM2G073860 or GRMZM2G454018 or GRMZM2G073860 or GRMZM2G174549 or GRMZM2G073860 or GRMZM2G022997 or GRMZM2G073860 or GRMZM2G351232 or GRMZM2G073860 or GRMZM2G151967 or GRMZM2G341379 or GRMZM2G003059 or GRMZM2G341379 or GRMZM5G831009 or GRMZM2G341379 or GRMZM5G839794 or GRMZM2G341379 or AC211394.4_FGP004 or GRMZM2G341379 or GRMZM2G110063 or GRMZM2G341379 or GRMZM2G141277 or GRMZM2G341379 or GRMZM2G050201 or GRMZM2G341379 or AC196779.3_FGP003 or GRMZM2G341379 or GRMZM2G103526 or GRMZM2G341379 or GRMZM2G371793 or GRMZM2G341379 or GRMZM2G001508 or GRMZM2G341379 or GRMZM2G077466 or GRMZM2G341379 or GRMZM2G404769 or GRMZM2G341379 or GRMZM2G014193 or GRMZM2G341379 or GRMZM2G141584 or GRMZM2G341379 or GRMZM2G109071 or GRMZM2G341379 or GRMZM2G111425 or GRMZM2G341379 or GRMZM5G839422 or GRMZM2G341379 or GRMZM2G097533 or GRMZM2G341379 or GRMZM2G057140 or GRMZM2G341379 or GRMZM2G093101 or GRMZM2G341379 or AC202435.3_FGP003 or GRMZM2G341379 or GRMZM2G152447 or GRMZM2G341379 or GRMZM2G152477 or GRMZM2G341379 or GRMZM2G017223 or GRMZM2G341379 or GRMZM2G454018 or GRMZM2G341379 or GRMZM2G174549 or GRMZM2G341379 or GRMZM2G022997 or GRMZM2G341379 or GRMZM2G351232 or GRMZM2G341379 or GRMZM2G151967 or GRMZM2G003059 or GRMZM5G831009 or GRMZM2G003059 or GRMZM5G839794 or GRMZM2G003059 or AC211394.4_FGP004 or GRMZM2G003059 or GRMZM2G110063 or GRMZM2G003059 or GRMZM2G141277 or GRMZM2G003059 or GRMZM2G050201 or GRMZM2G003059 or AC196779.3_FGP003 or GRMZM2G003059 or GRMZM2G103526 or GRMZM2G003059 or GRMZM2G371793 or GRMZM2G003059 or GRMZM2G001508 or GRMZM2G003059 or GRMZM2G077466 or GRMZM2G003059 or GRMZM2G404769 or GRMZM2G003059 or GRMZM2G014193 or GRMZM2G003059 or GRMZM2G141584 or GRMZM2G003059 or GRMZM2G109071 or GRMZM2G003059 or GRMZM2G111425 or GRMZM2G003059 or GRMZM5G839422 or GRMZM2G003059 or GRMZM2G097533 or GRMZM2G003059 or GRMZM2G057140 or GRMZM2G003059 or GRMZM2G093101 or GRMZM2G003059 or AC202435.3_FGP003 or GRMZM2G003059 or GRMZM2G152447 or GRMZM2G003059 or GRMZM2G152477 or GRMZM2G003059 or GRMZM2G017223 or GRMZM2G003059 or GRMZM2G454018 or GRMZM2G003059 or GRMZM2G174549 or GRMZM2G003059 or GRMZM2G022997 or GRMZM2G003059 or GRMZM2G351232 or GRMZM2G003059 or GRMZM2G151967 or GRMZM5G831009 or GRMZM5G839794 or GRMZM5G831009 or AC211394.4_FGP004 or GRMZM5G831009 or GRMZM2G110063 or GRMZM5G831009 or GRMZM2G141277 or GRMZM5G831009 or GRMZM2G050201 or GRMZM5G831009 or AC196779.3_FGP003 or GRMZM5G831009 or GRMZM2G103526 or GRMZM5G831009 or GRMZM2G371793 or GRMZM5G831009 or GRMZM2G001508 or GRMZM5G831009 or GRMZM2G077466 or GRMZM5G831009 or GRMZM2G404769 or GRMZM5G831009 or GRMZM2G014193 or GRMZM5G831009 or GRMZM2G141584 or GRMZM5G831009 or GRMZM2G109071 or GRMZM5G831009 or GRMZM2G111425 or GRMZM5G831009 or GRMZM5G839422 or GRMZM5G831009 or GRMZM2G097533 or GRMZM5G831009 or GRMZM2G057140 or GRMZM5G831009 or GRMZM2G093101 or GRMZM5G831009 or AC202435.3_FGP003 or GRMZM5G831009 or GRMZM2G152447 or GRMZM5G831009 or GRMZM2G152477 or GRMZM5G831009 or GRMZM2G017223 or GRMZM5G831009 or GRMZM2G454018 or GRMZM5G831009 or GRMZM2G174549 or GRMZM5G831009 or GRMZM2G022997 or GRMZM5G831009 or GRMZM2G351232 or GRMZM5G831009 or GRMZM2G151967 or GRMZM5G839794 or AC211394.4_FGP004 or GRMZM5G839794 or GRMZM2G110063 or GRMZM5G839794 or GRMZM2G141277 or GRMZM5G839794 or GRMZM2G050201 or GRMZM5G839794 or AC196779.3_FGP003 or GRMZM5G839794 or GRMZM2G103526 or GRMZM5G839794 or GRMZM2G371793 or GRMZM5G839794 or GRMZM2G001508 or GRMZM5G839794 or GRMZM2G077466 or GRMZM5G839794 or GRMZM2G404769 or GRMZM5G839794 or GRMZM2G014193 or GRMZM5G839794 or GRMZM2G141584 or GRMZM5G839794 or GRMZM2G109071 or GRMZM5G839794 or GRMZM2G111425 or GRMZM5G839794 or GRMZM5G839422 or GRMZM5G839794 or GRMZM2G097533 or GRMZM5G839794 or GRMZM2G057140 or GRMZM5G839794 or GRMZM2G093101 or GRMZM5G839794 or AC202435.3_FGP003 or GRMZM5G839794 or GRMZM2G152447 or GRMZM5G839794 or GRMZM2G152477 or GRMZM5G839794 or GRMZM2G017223 or GRMZM5G839794 or GRMZM2G454018 or GRMZM5G839794 or GRMZM2G174549 or GRMZM5G839794 or GRMZM2G022997 or GRMZM5G839794 or GRMZM2G351232 or GRMZM5G839794 or GRMZM2G151967 or AC211394.4_FGP004 or GRMZM2G110063 or AC211394.4_FGP004 or GRMZM2G141277 or AC211394.4_FGP004 or GRMZM2G050201 or AC211394.4_FGP004 or AC196779.3_FGP003 or AC211394.4_FGP004 or GRMZM2G103526 or AC211394.4_FGP004 or GRMZM2G371793 or AC211394.4_FGP004 or GRMZM2G001508 or AC211394.4_FGP004 or GRMZM2G077466 or AC211394.4_FGP004 or GRMZM2G404769 or AC211394.4_FGP004 or GRMZM2G014193 or AC211394.4_FGP004 or GRMZM2G141584 or AC211394.4_FGP004 or GRMZM2G109071 or AC211394.4_FGP004 or GRMZM2G111425 or AC211394.4_FGP004 or GRMZM5G839422 or AC211394.4_FGP004 or GRMZM2G097533 or AC211394.4_FGP004 or GRMZM2G057140 or AC211394.4_FGP004 or GRMZM2G093101 or AC211394.4_FGP004 or AC202435.3_FGP003 or AC211394.4_FGP004 or GRMZM2G152447 or AC211394.4_FGP004 or GRMZM2G152477 or AC211394.4_FGP004 or GRMZM2G017223 or AC211394.4_FGP004 or GRMZM2G454018 or AC211394.4_FGP004 or GRMZM2G174549 or AC211394.4_FGP004 or GRMZM2G022997 or AC211394.4_FGP004 or GRMZM2G351232 or AC211394.4_FGP004 or GRMZM2G151967 or GRMZM2G110063 or GRMZM2G141277 or GRMZM2G110063 or GRMZM2G050201 or GRMZM2G110063 or AC196779.3_FGP003 or GRMZM2G110063 or GRMZM2G103526 or GRMZM2G110063 or GRMZM2G371793 or GRMZM2G110063 or GRMZM2G001508 or GRMZM2G110063 or GRMZM2G077466 or GRMZM2G110063 or GRMZM2G404769 or GRMZM2G110063 or GRMZM2G014193 or GRMZM2G110063 or GRMZM2G141584 or GRMZM2G110063 or GRMZM2G109071 or GRMZM2G110063 or GRMZM2G111425 or GRMZM2G110063 or GRMZM5G839422 or GRMZM2G110063 or GRMZM2G097533 or GRMZM2G110063 or GRMZM2G057140 or GRMZM2G110063 or GRMZM2G093101 or GRMZM2G110063 or AC202435.3_FGP003 or GRMZM2G110063 or GRMZM2G152447 or GRMZM2G110063 or GRMZM2G152477 or GRMZM2G110063 or GRMZM2G017223 or GRMZM2G110063 or GRMZM2G454018 or GRMZM2G110063 or GRMZM2G174549 or GRMZM2G110063 or GRMZM2G022997 or GRMZM2G110063 or GRMZM2G351232 or GRMZM2G110063 or GRMZM2G151967 or GRMZM2G141277 or GRMZM2G050201 or GRMZM2G141277 or AC196779.3_FGP003 or GRMZM2G141277 or GRMZM2G103526 or GRMZM2G141277 or GRMZM2G371793 or GRMZM2G141277 or GRMZM2G001508 or GRMZM2G141277 or GRMZM2G077466 or GRMZM2G141277 or GRMZM2G404769 or GRMZM2G141277 or GRMZM2G014193 or GRMZM2G141277 or GRMZM2G141584 or GRMZM2G141277 or GRMZM2G109071 or GRMZM2G141277 or GRMZM2G111425 or GRMZM2G141277 or GRMZM5G839422 or GRMZM2G141277 or GRMZM2G097533 or GRMZM2G141277 or GRMZM2G057140 or GRMZM2G141277 or GRMZM2G093101 or GRMZM2G141277 or AC202435.3_FGP003 or GRMZM2G141277 or GRMZM2G152447 or GRMZM2G141277 or GRMZM2G152477 or GRMZM2G141277 or GRMZM2G017223 or GRMZM2G141277 or GRMZM2G454018 or GRMZM2G141277 or GRMZM2G174549 or GRMZM2G141277 or GRMZM2G022997 or GRMZM2G141277 or GRMZM2G351232 or GRMZM2G141277 or GRMZM2G151967 or GRMZM2G050201 or AC196779.3_FGP003 or GRMZM2G050201 or GRMZM2G103526 or GRMZM2G050201 or GRMZM2G371793 or GRMZM2G050201 or GRMZM2G001508 or GRMZM2G050201 or GRMZM2G077466 or GRMZM2G050201 or GRMZM2G404769 or GRMZM2G050201 or GRMZM2G014193 or GRMZM2G050201 or GRMZM2G141584 or GRMZM2G050201 or GRMZM2G109071 or GRMZM2G050201 or GRMZM2G111425 or GRMZM2G050201 or GRMZM5G839422 or GRMZM2G050201 or GRMZM2G097533 or GRMZM2G050201 or GRMZM2G057140 or GRMZM2G050201 or GRMZM2G093101 or GRMZM2G050201 or AC202435.3_FGP003 or GRMZM2G050201 or GRMZM2G152447 or GRMZM2G050201 or GRMZM2G152477 or GRMZM2G050201 or GRMZM2G017223 or GRMZM2G050201 or GRMZM2G454018 or GRMZM2G050201 or GRMZM2G174549 or GRMZM2G050201 or GRMZM2G022997 or GRMZM2G050201 or GRMZM2G351232 or GRMZM2G050201 or GRMZM2G151967 or AC196779.3_FGP003 or GRMZM2G103526 or AC196779.3_FGP003 or GRMZM2G371793 or AC196779.3_FGP003 or GRMZM2G001508 or AC196779.3_FGP003 or GRMZM2G077466 or AC196779.3_FGP003 or GRMZM2G404769 or AC196779.3_FGP003 or GRMZM2G014193 or AC196779.3_FGP003 or GRMZM2G141584 or AC196779.3_FGP003 or GRMZM2G109071 or AC196779.3_FGP003 or GRMZM2G111425 or AC196779.3_FGP003 or GRMZM5G839422 or AC196779.3_FGP003 or GRMZM2G097533 or AC196779.3_FGP003 or GRMZM2G057140 or AC196779.3_FGP003 or GRMZM2G093101 or AC196779.3_FGP003 or AC202435.3_FGP003 or AC196779.3_FGP003 or GRMZM2G152447 or AC196779.3_FGP003 or GRMZM2G152477 or AC196779.3_FGP003 or GRMZM2G017223 or AC196779.3_FGP003 or GRMZM2G454018 or AC196779.3_FGP003 or GRMZM2G174549 or AC196779.3_FGP003 or GRMZM2G022997 or AC196779.3_FGP003 or GRMZM2G351232 or AC196779.3_FGP003 or GRMZM2G151967 or GRMZM2G103526 or GRMZM2G371793 or GRMZM2G103526 or GRMZM2G001508 or GRMZM2G103526 or GRMZM2G077466 or GRMZM2G103526 or GRMZM2G404769 or GRMZM2G103526 or GRMZM2G014193 or GRMZM2G103526 or GRMZM2G141584 or GRMZM2G103526 or GRMZM2G109071 or GRMZM2G103526 or GRMZM2G111425 or GRMZM2G103526 or GRMZM5G839422 or GRMZM2G103526 or GRMZM2G097533 or GRMZM2G103526 or GRMZM2G057140 or GRMZM2G103526 or GRMZM2G093101 or GRMZM2G103526 or AC202435.3_FGP003 or GRMZM2G103526 or GRMZM2G152447 or GRMZM2G103526 or GRMZM2G152477 or GRMZM2G103526 or GRMZM2G017223 or GRMZM2G103526 or GRMZM2G454018 or GRMZM2G103526 or GRMZM2G174549 or GRMZM2G103526 or GRMZM2G022997 or GRMZM2G103526 or GRMZM2G351232 or GRMZM2G103526 or GRMZM2G151967 or GRMZM2G371793 or GRMZM2G001508 or GRMZM2G371793 or GRMZM2G077466 or GRMZM2G371793 or GRMZM2G404769 or GRMZM2G371793 or GRMZM2G014193 or GRMZM2G371793 or GRMZM2G141584 or GRMZM2G371793 or GRMZM2G109071 or GRMZM2G371793 or GRMZM2G111425 or GRMZM2G371793 or GRMZM5G839422 or GRMZM2G371793 or GRMZM2G097533 or GRMZM2G371793 or GRMZM2G057140 or GRMZM2G371793 or GRMZM2G093101 or GRMZM2G371793 or AC202435.3_FGP003 or GRMZM2G371793 or GRMZM2G152447 or GRMZM2G371793 or GRMZM2G152477 or GRMZM2G371793 or GRMZM2G017223 or GRMZM2G371793 or GRMZM2G454018 or GRMZM2G371793 or GRMZM2G174549 or GRMZM2G371793 or GRMZM2G022997 or GRMZM2G371793 or GRMZM2G351232 or GRMZM2G371793 or GRMZM2G151967 or GRMZM2G001508 or GRMZM2G077466 or GRMZM2G001508 or GRMZM2G404769 or GRMZM2G001508 or GRMZM2G014193 or GRMZM2G001508 or GRMZM2G141584 or GRMZM2G001508 or GRMZM2G109071 or GRMZM2G001508 or GRMZM2G111425 or GRMZM2G001508 or GRMZM5G839422 or GRMZM2G001508 or GRMZM2G097533 or GRMZM2G001508 or GRMZM2G057140 or GRMZM2G001508 or GRMZM2G093101 or GRMZM2G001508 or AC202435.3_FGP003 or GRMZM2G001508 or GRMZM2G152447 or GRMZM2G001508 or GRMZM2G152477 or GRMZM2G001508 or GRMZM2G017223 or GRMZM2G001508 or GRMZM2G454018 or GRMZM2G001508 or GRMZM2G174549 or GRMZM2G001508 or GRMZM2G022997 or GRMZM2G001508 or GRMZM2G351232 or GRMZM2G001508 or GRMZM2G151967 or GRMZM2G077466 or GRMZM2G404769 or GRMZM2G077466 or GRMZM2G014193 or GRMZM2G077466 or GRMZM2G141584 or GRMZM2G077466 or GRMZM2G109071 or GRMZM2G077466 or GRMZM2G111425 or GRMZM2G077466 or GRMZM5G839422 or GRMZM2G077466 or GRMZM2G097533 or GRMZM2G077466 or GRMZM2G057140 or GRMZM2G077466 or GRMZM2G093101 or GRMZM2G077466 or AC202435.3_FGP003 or GRMZM2G077466 or GRMZM2G152447 or GRMZM2G077466 or GRMZM2G152477 or GRMZM2G077466 or GRMZM2G017223 or GRMZM2G077466 or GRMZM2G454018 or GRMZM2G077466 or GRMZM2G174549 or GRMZM2G077466 or GRMZM2G022997 or GRMZM2G077466 or GRMZM2G351232 or GRMZM2G077466 or GRMZM2G151967 or GRMZM2G404769 or GRMZM2G014193 or GRMZM2G404769 or GRMZM2G141584 or GRMZM2G404769 or GRMZM2G109071 or GRMZM2G404769 or GRMZM2G111425 or GRMZM2G404769 or GRMZM5G839422 or GRMZM2G404769 or GRMZM2G097533 or GRMZM2G404769 or GRMZM2G057140 or GRMZM2G404769 or GRMZM2G093101 or GRMZM2G404769 or AC202435.3_FGP003 or GRMZM2G404769 or GRMZM2G152447 or GRMZM2G404769 or GRMZM2G152477 or GRMZM2G404769 or GRMZM2G017223 or GRMZM2G404769 or GRMZM2G454018 or GRMZM2G404769 or GRMZM2G174549 or GRMZM2G404769 or GRMZM2G022997 or GRMZM2G404769 or GRMZM2G351232 or GRMZM2G404769 or GRMZM2G151967 or GRMZM2G014193 or GRMZM2G141584 or GRMZM2G014193 or GRMZM2G109071 or GRMZM2G014193 or GRMZM2G111425 or GRMZM2G014193 or GRMZM5G839422 or GRMZM2G014193 or GRMZM2G097533 or GRMZM2G014193 or GRMZM2G057140 or GRMZM2G014193 or GRMZM2G093101 or GRMZM2G014193 or AC202435.3_FGP003 or GRMZM2G014193 or GRMZM2G152447 or GRMZM2G014193 or GRMZM2G152477 or GRMZM2G014193 or GRMZM2G017223 or GRMZM2G014193 or GRMZM2G454018 or GRMZM2G014193 or GRMZM2G174549 or GRMZM2G014193 or GRMZM2G022997 or GRMZM2G014193 or GRMZM2G351232 or GRMZM2G014193 or GRMZM2G151967 or GRMZM2G141584 or GRMZM2G109071 or GRMZM2G141584 or GRMZM2G111425 or GRMZM2G141584 or GRMZM5G839422 or GRMZM2G141584 or GRMZM2G097533 or GRMZM2G141584 or GRMZM2G057140 or GRMZM2G141584 or GRMZM2G093101 or GRMZM2G141584 or AC202435.3_FGP003 or GRMZM2G141584 or GRMZM2G152447 or GRMZM2G141584 or GRMZM2G152477 or GRMZM2G141584 or GRMZM2G017223 or GRMZM2G141584 or GRMZM2G454018 or GRMZM2G141584 or GRMZM2G174549 or GRMZM2G141584 or GRMZM2G022997 or GRMZM2G141584 or GRMZM2G351232 or GRMZM2G141584 or GRMZM2G151967 or GRMZM2G109071 or GRMZM2G111425 or GRMZM2G109071 or GRMZM5G839422 or GRMZM2G109071 or GRMZM2G097533 or GRMZM2G109071 or GRMZM2G057140 or GRMZM2G109071 or GRMZM2G093101 or GRMZM2G109071 or AC202435.3_FGP003 or GRMZM2G109071 or GRMZM2G152447 or GRMZM2G109071 or GRMZM2G152477 or GRMZM2G109071 or GRMZM2G017223 or GRMZM2G109071 or GRMZM2G454018 or GRMZM2G109071 or GRMZM2G174549 or GRMZM2G109071 or GRMZM2G022997 or GRMZM2G109071 or GRMZM2G351232 or GRMZM2G109071 or GRMZM2G151967 or GRMZM2G111425 or GRMZM5G839422 or GRMZM2G111425 or GRMZM2G097533 or GRMZM2G111425 or GRMZM2G057140 or GRMZM2G111425 or GRMZM2G093101 or GRMZM2G111425 or AC202435.3_FGP003 or GRMZM2G111425 or GRMZM2G152447 or GRMZM2G111425 or GRMZM2G152477 or GRMZM2G111425 or GRMZM2G017223 or GRMZM2G111425 or GRMZM2G454018 or GRMZM2G111425 or GRMZM2G174549 or GRMZM2G111425 or GRMZM2G022997 or GRMZM2G111425 or GRMZM2G351232 or GRMZM2G111425 or GRMZM2G151967 or GRMZM5G839422 or GRMZM2G097533 or GRMZM5G839422 or GRMZM2G057140 or GRMZM5G839422 or GRMZM2G093101 or GRMZM5G839422 or AC202435.3_FGP003 or GRMZM5G839422 or GRMZM2G152447 or GRMZM5G839422 or GRMZM2G152477 or GRMZM5G839422 or GRMZM2G017223 or GRMZM5G839422 or GRMZM2G454018 or GRMZM5G839422 or GRMZM2G174549 or GRMZM5G839422 or GRMZM2G022997 or GRMZM5G839422 or GRMZM2G351232 or GRMZM5G839422 or GRMZM2G151967 or GRMZM2G097533 or GRMZM2G057140 or GRMZM2G097533 or GRMZM2G093101 or GRMZM2G097533 or AC202435.3_FGP003 or GRMZM2G097533 or GRMZM2G152447 or GRMZM2G097533 or GRMZM2G152477 or GRMZM2G097533 or GRMZM2G017223 or GRMZM2G097533 or GRMZM2G454018 or GRMZM2G097533 or GRMZM2G174549 or GRMZM2G097533 or GRMZM2G022997 or GRMZM2G097533 or GRMZM2G351232 or GRMZM2G097533 or GRMZM2G151967 or GRMZM2G057140 or GRMZM2G093101 or GRMZM2G057140 or AC202435.3_FGP003 or GRMZM2G057140 or GRMZM2G152447 or GRMZM2G057140 or GRMZM2G152477 or GRMZM2G057140 or GRMZM2G017223 or GRMZM2G057140 or GRMZM2G454018 or GRMZM2G057140 or GRMZM2G174549 or GRMZM2G057140 or GRMZM2G022997 or GRMZM2G057140 or GRMZM2G351232 or GRMZM2G057140 or GRMZM2G151967 or GRMZM2G093101 or AC202435.3_FGP003 or GRMZM2G093101 or GRMZM2G152447 or GRMZM2G093101 or GRMZM2G152477 or GRMZM2G093101 or GRMZM2G017223 or GRMZM2G093101 or GRMZM2G454018 or GRMZM2G093101 or GRMZM2G174549 or GRMZM2G093101 or GRMZM2G022997 or GRMZM2G093101 or GRMZM2G351232 or GRMZM2G093101 or GRMZM2G151967 or AC202435.3_FGP003 or GRMZM2G152447 or AC202435.3_FGP003 or GRMZM2G152477 or AC202435.3_FGP003 or GRMZM2G017223 or AC202435.3_FGP003 or GRMZM2G454018 or AC202435.3_FGP003 or GRMZM2G174549 or AC202435.3_FGP003 or GRMZM2G022997 or AC202435.3_FGP003 or GRMZM2G351232 or AC202435.3_FGP003 or GRMZM2G151967 or GRMZM2G152447 or GRMZM2G152477 or GRMZM2G152447 or GRMZM2G017223 or GRMZM2G152447 or GRMZM2G454018 or GRMZM2G152447 or GRMZM2G174549 or GRMZM2G152447 or GRMZM2G022997 or GRMZM2G152447 or GRMZM2G351232 or GRMZM2G152447 or GRMZM2G151967 or GRMZM2G152477 or GRMZM2G017223 or GRMZM2G152477 or GRMZM2G454018 or GRMZM2G152477 or GRMZM2G174549 or GRMZM2G152477 or GRMZM2G022997 or GRMZM2G152477 or GRMZM2G351232 or GRMZM2G152477 or GRMZM2G151967 or GRMZM2G017223 or GRMZM2G454018 or GRMZM2G017223 or GRMZM2G174549 or GRMZM2G017223 or GRMZM2G022997 or GRMZM2G017223 or GRMZM2G351232 or GRMZM2G017223 or GRMZM2G151967 or GRMZM2G454018 or GRMZM2G174549 or GRMZM2G454018 or GRMZM2G022997 or GRMZM2G454018 or GRMZM2G351232 or GRMZM2G454018 or GRMZM2G151967 or GRMZM2G174549 or GRMZM2G022997 or GRMZM2G174549 or GRMZM2G351232 or GRMZM2G174549 or GRMZM2G151967 or GRMZM2G022997 or GRMZM2G351232 or GRMZM2G022997 or GRMZM2G151967 or GRMZM2G351232 or GRMZM2G151967

11. ATP thiamine diphosphotransferase (R00619[p])
   Thiamine + ATP -> AMP + Thiamin Diphosphate  (compartment p)
   Genes: NP_001147243 or GRMZM2G031461 or GRMZM5G864815 or GRMZM2G031461 or GRMZM2G055458 or GRMZM5G864815 or GRMZM2G055458

12. Thiamin hydrolase (R02133[p])
   H2O + Thiamine -> 5-(2-Hydroxyethyl)-4-Methylthiazole + 4-Amino-5-Hydroxymethyl-2-Methylpyrimidine + H+  (compartment p)
   Genes: ACR35737

13. ATP 4-amino-5-hydroxymethyl-2-methylpyrimidine 5-phosphotransferase (R03471[p])
   ATP + 4-Amino-5-Hydroxymethyl-2-Methylpyrimidine -> ADP + 4-Amino-2-Methyl-5-Phosphomethylpyrimidine  (compartment p)
   Genes: GRMZM2G401934

14. ATP 4-amino-2-methyl-5-phosphomethylpyrimidine phosphotransferase (R04509[p])
   ATP + 4-Amino-2-Methyl-5-Phosphomethylpyrimidine -> ADP + 2-Methyl-4-Amino-5-Hydroxymethylpyrimidine Diphosphate  (compartment p)
   Genes: GRMZM2G401934